A KEGG organism pathway
Organism: Rhodococcus sp. WB1 (Prokaryotes > Bacteria > Actinomycetota > Rhodococcus)
Projected from a reference pathway through KEGG orthologs, so not all of it need apply to this organism.

Genes:
  A4U64_25270: single-stranded DNA-binding protein [K03111]
  A4U64_24505: DNA replication/repair protein RecF [K03629]
  A4U64_08710: DNA repair protein RecO [K03584]
  A4U64_22220: recombination protein RecR [K06187]
  A4U64_12790: recombinase RecA [K03553]
  A4U64_10100: DNA polymerase I [K02335; EC 2.7.7.7]
  A4U64_12225: Holliday junction DNA helicase RuvA [K03550]
  A4U64_12220: Holliday junction DNA helicase RuvB [K03551; EC 5.6.2.4]
  A4U64_12230: crossover junction endodeoxyribonuclease RuvC [K01159; EC 3.1.21.10]
  A4U64_13510: ATP-dependent DNA helicase RecG [K03655; EC 5.6.2.4]
  A4U64_16620: AAA family ATPase [K03582; EC 3.1.11.5]
  A4U64_16625: exodeoxyribonuclease V subunit gamma [K03583; EC 3.1.11.5]
  A4U64_16615: exodeoxyribonuclease V subunit alpha [K03581; EC 3.1.11.5]
  A4U64_09500: DNA polymerase III subunit alpha [K02337; EC 2.7.7.7]
  A4U64_24510: DNA polymerase III subunit beta [K02338; EC 2.7.7.7]
  A4U64_22390: DNA polymerase III subunit gamma/tau [K02343; EC 2.7.7.7]
  A4U64_08525: DNA polymerase III subunit delta [K02340; EC 2.7.7.7]
  A4U64_21460: DNA polymerase III subunit delta' [K02341; EC 2.7.7.7]
  A4U64_01335: DNA polymerase III subunit epsilon [K02342; EC 2.7.7.7]
  A4U64_09215: hypothetical protein [K02342; EC 2.7.7.7]
  A4U64_15110: 3'-5' exonuclease [K02342; EC 2.7.7.7]
  A4U64_11690: primosome assembly protein PriA [K04066; EC 5.6.2.4]

This pathway is Homologous recombination - Rhodococcus sp. WB1.
KEGG pathway rhow03440
Class: Genetic Information Processing > Replication and repair
